# Cardiolipin Biosynthesis CL(i-12:0/i-22:0/i-13:0/18:2(9Z,11Z)) (SMP0054419, PW055327)

Organism: Homo sapiens
Category: Disease

## Summary
Cardiolipin (CL) is an important component of the inner mitochondrial membrane where it constitutes about 20% of the total lipid composition. It is essential for the optimal function of numerous enzymes that are involved in mitochondrial energy metabolism. (Wikipedia) Cardiolipin biosynthesis occurs mainly in the mitochondria, but there also exists an alternative synthesis route for CDP-diacylglycerol that takes place in the endoplasmic reticulum. This second route may supplement this pathway. All membrane-localized enzymes are coloured dark green in the image. First, dihydroxyacetone phosphate (or glycerone phosphate) from glycolysis is used by the cytosolic enzyme glycerol-3-phosphate dehydrogenase [NAD(+)] to synthesize sn-glycerol 3-phosphate. Second, the mitochondrial outer membrane enzyme glycerol-3-phosphate acyltransferase esterifies an acyl-group to the sn-1 position of sn-glycerol 3-phosphate to form 1-acyl-sn-glycerol 3-phosphate (lysophosphatidic acid or LPA). Third, the enzyme 1-acyl-sn-glycerol-3-phosphate acyltransferase converts LPA into phosphatidic acid (PA or 1,2-diacyl-sn-glycerol 3-phosphate) by esterifying an acyl-group to the sn-2 position of the glycerol backbone. PA is then transferred to the inner mitochondrial membrane to continue cardiolipin synthesis. Fourth, magnesium-dependent phosphatidate cytidylyltransferase catalyzes the conversion of PA into CDP-diacylglycerol. Fifth, CDP-diacylglycerol--glycerol-3-phosphate 3-phosphatidyltransferase synthesizes phosphatidylglycerophosphate (PGP). Sixth, phosphatidylglycerophosphatase and protein-tyrosine phosphatase dephosphorylates PGP to form phosphatidylglycerol (PG). Last, cardiolipin synthase catalyzes the synthesis of cardiolipin by transferring a phosphatidyl group from a second CDP-diacylglycerol to PG. It requires a divalent metal cation cofactor. Newly synthesized cardiolipins undergo remodeling, a process carried out by the enzyme tafazzin. A mutated tafazzin gene disrupts this post-synthetic remodeling and causes Barth syndrome (BTHS), an X-linked human disease (PMID: 16973164). BTHS patients seem to lack acyl specificity and consequently, many potential cardiolipin species can exist (PMID: 16226238).

## Proteins
Phosphatidate cytidylyltransferase 2 (CDS2, O95674); Cardiolipin synthase (CRLS1, Q9UJA2); CDP-diacylglycerol--glycerol-3-phosphate 3-phosphatidyltransferase, mitochondrial (PGS1, Q32NB8); Glycerol-3-phosphate acyltransferase 1, mitochondrial (GPAM, Q9HCL2); Glycerol-3-phosphate dehydrogenase [NAD(+)], cytoplasmic (GPD1, P21695); Phosphatidylglycerophosphatase and protein-tyrosine phosphatase 1 (PTPMT1, Q8WUK0); 1-acyl-sn-glycerol-3-phosphate acyltransferase epsilon (AGPAT5, Q9NUQ2)

## Metabolites
CDP-DG(i-12:0/i-22:0); CDP-DG(i-13:0/18:2(9Z,11Z)); CL(i-12:0/i-22:0/i-13:0/18:2(9Z,11Z)); Coenzyme A; Cytidine monophosphate; Cytidine triphosphate; Dihydroxyacetone phosphate; Glycerol 3-phosphate; Hydrogen Ion; Isodocosanoyl-CoA; Isododecanoyl-CoA; LPA(i-12:0/0:0); NAD; NADH; PA(i-12:0/i-22:0); PG(i-12:0/i-22:0); PGP(i-12:0/i-22:0); Phosphate; Pyrophosphate; Water

## Reactions
1. NADH + Dihydroxyacetone phosphate + Hydrogen Ion => NAD + Glycerol 3-phosphate; catalysed by Glycerol-3-phosphate dehydrogenase [NAD(+)], cytoplasmic (GPD1)
2. Isododecanoyl-CoA + Glycerol 3-phosphate => Coenzyme A + LPA(i-12:0/0:0); catalysed by Glycerol-3-phosphate acyltransferase 1, mitochondrial (GPAM)
3. LPA(i-12:0/0:0) + Isodocosanoyl-CoA => Coenzyme A + PA(i-12:0/i-22:0); catalysed by 1-acyl-sn-glycerol-3-phosphate acyltransferase epsilon (AGPAT5)
4. PA(i-12:0/i-22:0) + Cytidine triphosphate => CDP-DG(i-12:0/i-22:0) + Pyrophosphate; catalysed by Phosphatidate cytidylyltransferase 2 (CDS2); EC 2.7.7.41
5. CDP-DG(i-12:0/i-22:0) + Glycerol 3-phosphate => Cytidine monophosphate + PGP(i-12:0/i-22:0); catalysed by CDP-diacylglycerol--glycerol-3-phosphate 3-phosphatidyltransferase, mitochondrial (PGS1); EC 2.7.8.5
6. Water + PGP(i-12:0/i-22:0) => PG(i-12:0/i-22:0) + Phosphate; catalysed by Phosphatidylglycerophosphatase and protein-tyrosine phosphatase 1 (PTPMT1)
7. PG(i-12:0/i-22:0) + CDP-DG(i-13:0/18:2(9Z,11Z)) => Cytidine monophosphate + CL(i-12:0/i-22:0/i-13:0/18:2(9Z,11Z)); catalysed by Cardiolipin synthase (CRLS1)

## Linked pathways
Glycolysis via Dihydroxyacetone phosphate

## References
PMID 16678169, PMID 21173190, PMID 22409430, PMID 18238778, PMID 16460752, PMID 24549054, PMID 7772607, PMID 14702039, PMID 17974005